One subsystem of EMBL GEMs Porphyromonas gingivicanis JCM 15907, a genome-scale metabolic model of Porphyromonas gingivicanis JCM 15907: 29 reactions and 4 genes.
The model file names no subsystems; reactions are grouped by the subsystem or pathway that their identifiers have in BiGG, VMH, KEGG or MetaCyc, so a group may be only a fragment of its pathway.

1. Acetaldehyde reversible transport
   Acetaldehyde [extracellular space] <-> Acetaldehyde [cytosol]
   Genes: none (spontaneous)

2. D arabinose reversible transport
   D Arabinose [extracellular space] <-> D Arabinose [cytosol]

3. ARGtiDF
   L-Arginine [extracellular space] <-> L-Arginine [cytosol]

4. Butyrate transport via proton symport, reversible
   Butyrate (n-C4:0) [extracellular space] + H+ [extracellular space] <-> Butyrate (n-C4:0) [cytosol] + H+ [cytosol]

5. Benzoate transport (diffusion)
   Benzoate [extracellular space] <-> Benzoate [cytosol]
   Genes: none (spontaneous)

6. Choline transport via proton symport
   Choline [extracellular space] + H+ [extracellular space] <-> Choline [cytosol] + H+ [cytosol]

7. CO2 transporter via diffusion
   CO2 [extracellular space] <-> CO2 [cytosol]
   Genes: none (spontaneous)

8. Deoxyadenosine transport in via proton symport
   Deoxyadenosine [extracellular space] + H+ [extracellular space] -> Deoxyadenosine [cytosol] + H+ [cytosol]
   Genes: WP_036885394.1

9. Deoxycytidine transport in via proton symport
   Deoxycytidine [extracellular space] + H+ [extracellular space] -> Deoxycytidine [cytosol] + H+ [cytosol]
   Genes: WP_036885394.1

10. Deoxyguanosine transport in via proton symport
   Deoxyguanosine [extracellular space] + H+ [extracellular space] -> Deoxyguanosine [cytosol] + H+ [cytosol]
   Genes: WP_036885394.1

11. Deoxyinosine transport in via proton symport
   Deoxyinosine [extracellular space] + H+ [extracellular space] -> Deoxyinosine [cytosol] + H+ [cytosol]
   Genes: WP_036885394.1

12. Deoxyuridine transport in via proton symport
   Deoxyuridine [extracellular space] + H+ [extracellular space] -> Deoxyuridine [cytosol] + H+ [cytosol]
   Genes: WP_036885394.1

13. D-glucose transport in via proton symport
   D-Glucose [extracellular space] + H+ [extracellular space] -> D-Glucose [cytosol] + H+ [cytosol]
   Genes: WP_025842474.1

14. Glycolate transport via proton symport, reversible
   Glycolate [extracellular space] + H+ [extracellular space] <-> Glycolate [cytosol] + H+ [cytosol]

15. Guanosine transport in via proton symport
   Guanosine [extracellular space] + H+ [extracellular space] -> Guanosine [cytosol] + H+ [cytosol]
   Genes: WP_036885394.1

16. H2O transport via diffusion
   H2O [extracellular space] <-> H2O [cytosol]
   Genes: none (spontaneous)

17. H2St
   Hydrogen sulfide [extracellular space] <-> Hydrogen sulfide [cytosol]
   Genes: none (spontaneous)

18. LYStiDF
   L-Lysine [extracellular space] <-> L-Lysine [cytosol]

19. Nicotinic acid transport
   Nicotinate [extracellular space] -> Nicotinate [cytosol]

20. Sodium proton antiporter  HNA is 11
   Sodium [cytosol] + H+ [extracellular space] -> H+ [cytosol] + Sodium [extracellular space]
   Genes: WP_025842781.1

21. Ammonia reversible transport
   Ammonium [extracellular space] <-> Ammonium [cytosol]
   Genes: none (spontaneous)

22. O2 transport  diffusion
   O2 [extracellular space] <-> O2 [cytosol]
   Genes: none (spontaneous)

23. Pantothenate reversible transport via proton symport
   H+ [extracellular space] + (R)-Pantothenate [extracellular space] <-> H+ [cytosol] + (R)-Pantothenate [cytosol]

24. Pyridoxine transport via diffusion
   Pyridoxine [extracellular space] <-> Pyridoxine [cytosol]

25. Spermidine transport out via proton antiport
   Spermidine [cytosol] + H+ [extracellular space] -> H+ [cytosol] + Spermidine [extracellular space]

26. Succinate transport via proton symport
   H+ [extracellular space] + Succinate [extracellular space] <-> H+ [cytosol] + Succinate [cytosol]

27. Uracil transport via facilated diffusion
   Uracil [extracellular space] <-> Uracil [cytosol]
   Genes: WP_025843325.1

28. Uridine transport in via proton symport
   H+ [extracellular space] + Uridine [extracellular space] -> H+ [cytosol] + Uridine [cytosol]
   Genes: WP_036885394.1

29. Xanthosine transport in via proton symport
   H+ [extracellular space] + Xanthosine [extracellular space] <-> H+ [cytosol] + Xanthosine [cytosol]
   Genes: WP_036885394.1

Genes: WP_036885394.1, WP_025842474.1, WP_025842781.1, WP_025843325.1

Subsystem: Transport, extracellular